Methane metabolism in Archaeoglobus fulgidus (strain ATCC 49558 / VC-16 / DSM 4304 / JCM 9628 / NBRC 100126)
Subsystem of Path2Models BMID000000140871, a genome-scale metabolic model of Archaeoglobus fulgidus (strain ATCC 49558 / VC-16 / DSM 4304 / JCM 9628 / NBRC 100126). It holds 43 reactions and 97 genes.
The model assigns no subsystems; reactions are grouped by the KEGG pathway of their KEGG reaction, so a group may be only a fragment of its pathway. Arrows are two-way because the pipeline did not curate directions.

1. D-fructose-1,6-bisphosphate D-glyceraldehyde-3-phosphate-lyase (glycerone-phosphate-forming) (MNXR2184_i), EC 4.1.2.13
   D-fructofuranose 1,6-bisphosphate(4-) <=> D-glyceraldehyde 3-phosphate + glycerone phosphate  (intracellular)
   Genes: AF_RS00530 [AF0108] or AF_RS01145 [AF0230] or fbp [AF1442] or MetaCyc_GJBC_112_MONOMER or MetaCyc_GJBC_234_MONOMER

2. D-Fructose-1,6-bisphosphate 1-phosphohydrolase (MNXR39683_i), EC 3.1.3.11
   H2O + D-fructofuranose 1,6-bisphosphate(4-) <=> beta-D-fructofuranose 6-phosphate(2-) + phosphate  (intracellular)
   Genes: fbp [AF1442]

3. D-arabino-hex-3-ulose-6-phosphate isomerase (MNXR36673_i), EC 5.3.1.27
   beta-D-fructofuranose 6-phosphate(2-) <=> D-arabino-hex-3-ulose 6-phosphate(2-)  (intracellular)
   Genes: hxlA [AF0861] or hxlB [AF1796]

4. D-arabino-hex-3-ulose-6-phosphate formaldehyde-lyase (D-ribulose-5-phosphate-forming) (MNXR5933_i), EC 4.1.2.-, 4.1.2.43
   D-ribulose 5-phosphate(2-) + formaldehyde <=> D-arabino-hex-3-ulose 6-phosphate(2-)  (intracellular)
   Genes: hxlA [AF0861] or AF_RS06590 [AF1305] or MetaCyc_GJBC_879_MONOMER or MetaCyc_GJBC_1335_MONOMER

5. ATP:D-fructose-6-phosphate 1-phosphotransferase (MNXR39694_i), EC 2.7.1.11
   H(+) + D-fructofuranose 1,6-bisphosphate(4-) + ADP <=> ATP + beta-D-fructofuranose 6-phosphate(2-)  (intracellular)
   Genes: fbp [AF1442]

6. (S)-malate:NAD+ oxidoreductase (MNXR3464_i), EC 1.1.1.299, 1.1.1.37, 1.1.1.38
   H(+) + NADH(2-) + oxaloacetate <=> NAD(+) + (S)-malate  (intracellular)
   Genes: mdh [AF0855] or MetaCyc_GJBC_1762_MONOMER

7. 3-Phospho-D-glycerate:NAD+ 2-oxidoreductase (MNXR4184_i), EC 1.1.1.95
   H(+) + NADH(2-) + 3-phospho-hydroxypyruvate <=> 3-phospho-D-glycerate + NAD(+)  (intracellular)
   Genes: serA [AF0813] or MetaCyc_GJBC_831_MONOMER

8. 2-Phospho-D-glycerate 2,3-phosphomutase (MNXR4195_i), EC 5.4.2.1, 5.4.2.4
   3-phospho-D-glycerate <=> 2-phospho-D-glycerate  (intracellular)
   Genes: AF_RS07190 [AF1425] or AF_RS08810 [AF1751] or MetaCyc_GJBC_1456_MONOMER or MetaCyc_GJBC_1786_MONOMER

9. 2-phospho-D-glycerate hydro-lyase (phosphoenolpyruvate-forming) (MNXR1898_i), EC 4.2.1.11
   H2O + phosphoenolpyruvate <=> 2-phospho-D-glycerate  (intracellular)
   Genes: eno [AF1132] or MetaCyc_GJBC_1156_MONOMER

10. methanol:NAD+ oxidoreductase (MNXR640_i), EC 1.1.1.244
   H(+) + NADH(2-) + formaldehyde <=> methanol + NAD(+)  (intracellular)
   Genes: katG [AF2233]

11. Methanol:oxygen oxidereductase (MNXR10335_i), EC 1.1.3.13
   hydrogen peroxide + formaldehyde <=> methanol + dioxygen  (intracellular)
   Genes: katG [AF2233]

12. methanol:ferricytochrome-c oxidoreductase (MNXR14745_i), EC 1.1.2.7
   2 H(+) + 2 ferrocytochrome c + formaldehyde <=> methanol + 2 ferricytochrome c  (intracellular)
   Genes: katG [AF2233]

13. O-phospho-L-serine phosphohydrolase (MNXR4486_i), EC 3.1.3.2, 3.1.3.26, 3.1.3.3, 3.1.3.8
   H2O + O-phospho-L-serine <=> L-serine + phosphate  (intracellular)
   Genes: serB [AF2138] or MetaCyc_GJBC_2182_MONOMER

14. 5,10-Methylenetetrahydrofolate:glycine hydroxymethyltransferase (MNXR2619_i), EC 2.1.2.1
   (6R)-5,10-methylenetetrahydrofolate + H2O + glycine <=> L-serine + (6S)-5,6,7,8-tetrahydrofolate  (intracellular)
   Genes: glyA [AF0852] or MetaCyc_GJBC_870_MONOMER

15. 5,10-methylenetetrahydromethanopterin:glycine hydroxymethyltransferase (MNXR18595_i), EC 2.1.2.-, 2.1.2.1
   H2O + glycine + 5,10-methylenetetrahydromethanopterin(3-) <=> L-serine + 5,6,7,8-tetrahydromethanopterin(3-)  (intracellular)
   Genes: glyA [AF0852]

16. R08058 (MNXR17799_i), EC 4.3.-.-
   H2O + 5,10-methylenetetrahydromethanopterin(3-) <=> formaldehyde + 5,6,7,8-tetrahydromethanopterin(3-)  (intracellular)
   Genes: AF_RS06590 [AF1305] or MetaCyc_GJBC_1335_MONOMER

17. Formylmethanofuran:5,6,7,8-tetrahydromethanopterin 5-formyltransferase (MNXR6072_i), EC 2.3.1.101
   H(+) + N-formylmethanofuran(5-) + 5,6,7,8-tetrahydromethanopterin(3-) <=> methanofuranate(4-) + N(5)-formyl-5,6,7,8-tetrahydromethanopterin(3-)  (intracellular)
   Genes: AF_RS10430 [AF2073] or fhcD [AF2207] or MetaCyc_GJBC_2115_MONOMER or MetaCyc_GJBC_2252_MONOMER

18. R08060 (MNXR17801_i), EC 1.2.99.5
   N-formylmethanofuran(5-) + H2O <=> methanofuranate(4-) + formate  (intracellular)
   Genes: AF_RS00880 [AF0177] or AF0433 or AF_RS08270 [AF1644] or AF_RS08295 [AF1649] or AF_RS08300 [AF1650] or AF_RS09685 [AF1928] or AF_RS09690 [AF1929] or AF_RS09695 [AF1930] or AF_RS09700 [AF1931]

19. Formylmethanofuran:(acceptor) oxidoreductase (MNXR56435_i), EC 1.2.99.5
   4 H(+) + methanofuranate(4-) + CO(2) + AH2 <=> N-formylmethanofuran(5-) + H2O + an oxidized electron acceptor  (intracellular)
   Genes: AF_RS00880 [AF0177] or AF0433 or AF_RS08270 [AF1644] or AF_RS08295 [AF1649] or AF_RS08300 [AF1650] or AF_RS09685 [AF1928] or AF_RS09690 [AF1929] or AF_RS09695 [AF1930] or AF_RS09700 [AF1931] or MetaCyc_GJBC_1966_MONOMER

20. formate:NADP+ oxidoreductase (MNXR6148_i), EC 1.2.1.2, 1.2.1.43
   formate + NADP(+) <=> CO(2) + NADPH  (intracellular)
   Genes: MetaCyc_GJBC_1228_MONOMER

21. pyruvate:ferredoxin 2-oxidoreductase (CoA-acetylating) (MNXR56605_i), EC 1.2.7.-, 1.2.7.1
   H(+) + CO(2) + reduced ferredoxin + acetyl-CoA(4-) <=> CoA + oxidized ferredoxin + pyruvate  (intracellular)
   Genes: AF_RS08545 [AF1699] or AF_RS08550 [AF1700] or AF_RS08555 [AF1701] or AF_RS08560 [AF1702] or AF_RS10325 [AF2052] or AF_RS10330 [AF2053] or AF_RS10335 [AF2054] or AF_RS10340 [AF2055] or AF_RS07310 [AF1449] or AF_RS11175 [AF2220] or MetaCyc_GJBC_1734_MONOMER or MetaCyc_GJBC_1735_MONOMER or MetaCyc_GJBC_1736_MONOMER or MetaCyc_GJBC_1733_MONOMER

22. carbon-monoxide,water:ferredoxin oxidoreductase (MNXR8397_i), EC 1.2.7.4
   CO(2) + reduced ferredoxin <=> oxidized ferredoxin + H2O + carbon monoxide(1+)  (intracellular)
   Genes: cdhA [AF1100] or cdhB [AF1101] or cdhA [AF2397] or cdhB [AF2398]

23. carbon monoxide dehydrogenase/acetyl-CoA synthase (CODH/ACS) (MNXR18594_i), EC 1.2.7.4, 1.2.99.2, 2.1.1.245, 2.3.1.-, 2.3.1.169
   H(+) + acetyl-CoA(4-) + 5,6,7,8-tetrahydromethanopterin(3-) <=> CoA + 5-methyl-5,6,7,8-tetrahydromethanopterin + carbon monoxide(1+)  (intracellular)
   Genes: acsC [AF0376] or cdhD [AF0377] or cdhC [AF0379] or AF_RS04810 [AF0950] or cdhA [AF1100] or cdhB [AF1101] or cooS [AF1849] or cdhA [AF2397] or cdhB [AF2398]

24. 5,10-Methylenetetrahydromethanopterin:coenzyme-F420 oxidoreductase (MNXR6987_i), EC 1.5.99.11
   H(+) + reduced coenzyme F420 + 5,10-methylenetetrahydromethanopterin(3-) <=> H(+) + 5-methyl-5,6,7,8-tetrahydromethanopterin + coenzyme gamma-F420-2(4-)  (intracellular)
   Genes: mer [AF1066]

25. 5-Methyl-5,6,7,8-tetrahydromethanopterin:2-mercaptoethanesulfonate 2-methyltransferas (MNXR5759_i), EC 2.1.1.86
   5,6,7,8-tetrahydromethanopterin(3-) + methyl-CoM(1-) <=> 5-methyl-5,6,7,8-tetrahydromethanopterin + coenzyme M  (intracellular)
   Genes: AF_RS00035 [AF0009] or MetaCyc_GJBC_9_MONOMER

26. Coenzyme B:coenzyme M:methanophenazine oxidoreductase (MNXR36055_i), EC 1.8.98.1
   methanophenazine + coenzyme M + Coenzyme B <=> CoM-S-S-CoB(4-) + dihydromethanophenazine  (intracellular)
   Genes: qmoC [AF0661] or AF_RS03365 [AF0662] or AF_RS03370 [AF0663] or hdrA2 [AF1238] or AF_RS06940 [AF1375] or AF_RS06945 [AF1376] or AF_RS06950 [AF1377]

27. 5,10-Methylenetetrahydromethanopterin:coenzyme-F420 oxidoreductase (MNXR6366_i), EC 1.12.98.2, 1.5.99.9
   H(+) + reduced coenzyme F420 + 5,10-(methanylylidene)tetrahydromethanopterin(2-) <=> 2 H(+) + coenzyme gamma-F420-2(4-) + 5,10-methylenetetrahydromethanopterin(3-)  (intracellular)
   Genes: AF_RS03625 [AF0714]

28. R08059 (MNXR17800_i), EC 1.5.1.-
   NADPH + 5,10-(methanylylidene)tetrahydromethanopterin(2-) <=> NADP(+) + 5,10-methylenetetrahydromethanopterin(3-)  (intracellular)
   Genes: AF_RS03625 [AF0714]

29. hydrogen:N5,N10-methenyltetraydromethanopterin oxidoreductase (MNXR56088_i), EC 1.12.98.2, 1.5.99.9
   H(+) + 5,10-methylenetetrahydromethanopterin(3-) <=> 5,10-(methanylylidene)tetrahydromethanopterin(2-) + H2  (intracellular)

30. 5,10-Methenyltetrahydromethanopterin 10-hydrolase (decyclizing) (MNXR5519_i), EC 3.5.4.27
   H2O + 5,10-(methanylylidene)tetrahydromethanopterin(2-) <=> H(+) + N(5)-formyl-5,6,7,8-tetrahydromethanopterin(3-)  (intracellular)
   Genes: mch [AF1935] or MetaCyc_GJBC_1972_MONOMER

31. Hydrogen:Coenzyme F420 oxidoreductase (MNXR55332_i), EC 1.12.98.1
   H(+) + reduced coenzyme F420 <=> H(+) + coenzyme gamma-F420-2(4-) + H2  (intracellular)
   Genes: AF_RS09225 [AF1833]

32. L-glutamate:coenzyme F420-1 ligase (GDP-forming) (MNXR55557_i), EC 6.3.2.34
   H(+) + coenzyme F420-1(3-) + GTP + L-glutamate <=> H(+) + GDP(2-) + coenzyme gamma-F420-2(4-) + phosphate  (intracellular)
   Genes: cofE [AF2256]

33. L-glutamate:coenzyme F420-0 ligase (GDP-forming) (MNXR55556_i), EC 6.3.2.31
   H(+) + F420-0(2-) + GTP + L-glutamate <=> H(+) + coenzyme F420-1(3-) + GDP(2-) + phosphate  (intracellular)
   Genes: cofE [AF2256]

34. ATP:pyruvate,water phosphotransferase (MNXR4414_i), EC 2.7.9.2
   H2O + pyruvate + ATP <=> 2 H(+) + AMP + phosphoenolpyruvate + phosphate  (intracellular)
   Genes: ppsA [AF0710] or MetaCyc_GJBC_726_MONOMER

35. phosphate:oxaloacetate carboxy-lyase (adding phosphate;phosphoenolpyruvate-forming) (MNXR4381_i), EC 4.1.1.31
   H(+) + oxaloacetate + phosphate <=> CO(2) + H2O + phosphoenolpyruvate  (intracellular)
   Genes: ppcA [AF1486]

36. L-Serine:glyoxylate aminotransferase (MNXR5465_i), EC 2.6.1.45
   L-serine + glyoxylate <=> glycine + 3-hydroxypyruvate  (intracellular)
   Genes: glyA [AF0852]

37. (2S)-lactyl-2-diphospho-5'-guanosine:7,8-didemethyl-8-hydroxy-5-deazariboflavin lactylphosphotransferase (MNXR3262_i), EC 2.7.8.28
   H(+) + GMP(3-) + F420-0(2-) <=> 7,8-didemethyl-8-hydroxy-5-deazariboflavin + L-lactyl-2-diphospho-5'-guanosine  (intracellular)
   Genes: cofD [AF0917] or MetaCyc_GJBC_939_MONOMER

38. 4-hydroxyphenylpyruvate:5-amino-6-(D-ribitylamino)uracil 4-hydroxybenzyltransferase (MNXR9048_i), EC 2.5.1.77
   3 H(+) + NH4(+) + 7,8-didemethyl-8-hydroxy-5-deazariboflavin + oxalate(2-) + 2 5'-deoxyadenosine + 2 L-methionine zwitterion <=> H(+) + 3-(4-hydroxyphenyl)pyruvate + 2 S-adenosyl-L-methionine + H2O + 5-amino-6-(D-ribitylamino)uracil  (intracellular)
   Genes: cofG [AF0797] or cofH [AF0798] or MetaCyc_GJBC_814_MONOMER

39. GTP:2-phospho-L-lactate guanylyltransferase (MNXR3325_i), EC 2.7.7.68
   H(+) + (2S)-2-phospholactate + GTP <=> diphosphate(3-) + L-lactyl-2-diphospho-5'-guanosine  (intracellular)
   Genes: cofC [AF2061] or MetaCyc_GJBC_2103_MONOMER

40. Acetate:CoA ligase (AMP-forming) (MNXR453_i), EC 6.2.1.1
   diphosphate(3-) + AMP + acetyl-CoA(4-) <=> CoA + acetate + ATP  (intracellular)
   Genes: acs [AF0366] or AF_RS04935 [AF0975] or AF_RS06500 [AF1287] or AF2389_N or MetaCyc_GJBC_692_MONOMER or MetaCyc_GJBC_997_MONOMER or MetaCyc_GJBC_998_MONOMER or MetaCyc_GJBC_1313_MONOMER or MetaCyc_GJBC_2441_MONOMER or MetaCyc_GJBC_201_MONOMER or MetaCyc_GJBC_376_MONOMER

41. ATP:acetate phosphotransferase (MNXR390_i), EC 2.7.2.1, 2.7.2.15
   acetyl phosphate(2-) + ADP <=> acetate + ATP  (intracellular)

42. 3-Phosphoserine:2-oxoglutarate aminotransferase (MNXR32268_i), EC 2.6.1.52
   2-oxoglutarate + O-phospho-L-serine <=> 3-phospho-hydroxypyruvate + L-glutamate  (intracellular)

43. acetyl-CoA:phosphate acetyltransferase (MNXR4502_i), EC 2.3.1.8
   CoA + acetyl phosphate(2-) <=> acetyl-CoA(4-) + phosphate  (intracellular)

Genes: AF_RS00530, AF_RS01145, fbp, MetaCyc_GJBC_112_MONOMER, MetaCyc_GJBC_234_MONOMER, eno, MetaCyc_GJBC_1156_MONOMER, AF_RS07190, AF_RS08810, MetaCyc_GJBC_1456_MONOMER, MetaCyc_GJBC_1786_MONOMER, AF_RS08545, AF_RS08550, AF_RS08555, AF_RS08560, AF_RS10325, AF_RS10330, AF_RS10335, AF_RS10340, AF_RS07310, AF_RS11175, MetaCyc_GJBC_1734_MONOMER, MetaCyc_GJBC_1735_MONOMER, MetaCyc_GJBC_1736_MONOMER, MetaCyc_GJBC_1733_MONOMER, acs, AF_RS04935, AF_RS06500, AF2389_N, MetaCyc_GJBC_692_MONOMER, MetaCyc_GJBC_997_MONOMER, MetaCyc_GJBC_998_MONOMER, MetaCyc_GJBC_1313_MONOMER, MetaCyc_GJBC_2441_MONOMER, MetaCyc_GJBC_201_MONOMER, MetaCyc_GJBC_376_MONOMER, mdh, MetaCyc_GJBC_1762_MONOMER, hxlA, AF_RS06590, MetaCyc_GJBC_879_MONOMER, MetaCyc_GJBC_1335_MONOMER, hxlB, serA, MetaCyc_GJBC_831_MONOMER, serB, MetaCyc_GJBC_2182_MONOMER, glyA, MetaCyc_GJBC_870_MONOMER, ppcA, ppsA, MetaCyc_GJBC_726_MONOMER, cdhA, cdhB, AF_RS03625, mch, MetaCyc_GJBC_1972_MONOMER, AF_RS10430, fhcD, MetaCyc_GJBC_2115_MONOMER, MetaCyc_GJBC_2252_MONOMER, AF_RS00880, AF0433, AF_RS08270, AF_RS08295, AF_RS08300, AF_RS09685, AF_RS09690, AF_RS09695, AF_RS09700, mer, AF_RS09225, acsC, cdhD, cdhC, AF_RS04810, cooS, AF_RS00035, MetaCyc_GJBC_9_MONOMER, qmoC, AF_RS03365, AF_RS03370, hdrA2, AF_RS06940, AF_RS06945, AF_RS06950, MetaCyc_GJBC_1966_MONOMER, cofG, cofH, MetaCyc_GJBC_814_MONOMER, cofD, MetaCyc_GJBC_939_MONOMER, cofC, MetaCyc_GJBC_2103_MONOMER, cofE, katG, MetaCyc_GJBC_1228_MONOMER